Pathway: Metabolic pathways - Stenotrophomonas sp. ASS1 (part 5 of 7)
KEGG pathway stes01100
Organism: Stenotrophomonas sp. ASS1 (Prokaryotes > Bacteria > other Gammaproteobacteria > Stenotrophomonas)
Derived from the reference map by orthology, which does not show that the pathway is active here.

## Further reactions
- L-2-Aminoadipate 6-semialdehyde <=> L-2-Aminoadipate (R13037). Catalysed by L-aminoadipate-semialdehyde dehydrogenase: MG068_09175.
- 2-Oxoadipate <=> (R)-2-Hydroxyglutarate. 2-Oxoadipate + Oxygen <=> (R)-2-Hydroxyglutarate + CO2 (R13011, EC 1.13.11.93). Catalysed by 2-oxoadipate dioxygenase/decarboxylase: MG068_01775.
- Hydroxypyruvate <=> D-Glycerate. D-Glycerate + NAD+ <=> Hydroxypyruvate + NADH + H+ (R01388, EC 1.1.1.81). Catalysed by glyoxylate/hydroxypyruvate/2-ketogluconate reductase: MG068_14755.
- 2-Phosphoglycolate <=> Glycolate. 2-Phosphoglycolate + H2O <=> Glycolate + Orthophosphate (R01334, EC 3.1.3.18). Catalysed by phosphoglycolate phosphatase: gph (MG068_02345), MG068_16575.
- Hydroxypyruvate <=> D-Glycerate. D-Glycerate + NADP+ <=> Hydroxypyruvate + NADPH + H+ (R01392, EC 1.1.1.79, 1.1.1.81). Catalysed by glyoxylate/hydroxypyruvate/2-ketogluconate reductase: MG068_14755.
- D-Glycerate <=> 3-Phospho-D-glycerate. ATP + D-Glycerate <=> ADP + 3-Phospho-D-glycerate (R01514, EC 2.7.1.31). Catalysed by D-glycerate 3-kinase: MG068_15655.
- Demethylmenaquinol <=> Menaquinol. Demethylmenaquinol + S-Adenosyl-L-methionine <=> Menaquinol + S-Adenosyl-L-homocysteine (R09736, EC 2.1.1.163). Catalysed by demethylmenaquinone methyltransferase / 2-methoxy-6-polyprenyl-1,4-benzoquinol methylase: MG068_17910.
- Cob(II)yrinate a,c diamide <=> Adenosyl cobyrinate a,c diamide. 2 ATP + 2 Cob(II)yrinate a,c diamide + [Reduced NADPH---hemoprotein reductase] <=> 2 Triphosphate + 2 Adenosyl cobyrinate a,c diamide + [Oxidized NADPH---hemoprotein reductase] (R12184, EC 2.5.1.17). Catalysed by cob(I)alamin adenosyltransferase: MG068_03375.
- N1-(5-Phospho-alpha-D-ribosyl)-5,6-dimethylbenzimidazole <=> alpha-Ribazole. N1-(5-Phospho-alpha-D-ribosyl)-5,6-dimethylbenzimidazole + H2O <=> alpha-Ribazole + Orthophosphate (R04594, EC 3.1.3.73). Catalysed by alpha-ribazole phosphatase: MG068_02355.
- trans-Cinnamate <=> cis-3-(3-Carboxyethenyl)-3,5-cyclohexadiene-1,2-diol. trans-Cinnamate + Oxygen + NADH + H+ <=> cis-3-(3-Carboxyethenyl)-3,5-cyclohexadiene-1,2-diol + NAD+ (R06783, EC 1.14.12.19). Catalysed by 3-phenylpropionate/trans-cinnamate dioxygenase ferredoxin component: MG068_04945.
- 5-Carboxy-2-pentenoyl-CoA <=> (3S)-3-Hydroxyadipyl-CoA. 5-Carboxy-2-pentenoyl-CoA + H2O <=> (3S)-3-Hydroxyadipyl-CoA (R06942, EC 4.2.1.17). Catalysed by 3-hydroxyacyl-CoA dehydrogenase / enoyl-CoA hydratase / 3-hydroxybutyryl-CoA epimerase: MG068_15395.
- (3S)-3-Hydroxyadipyl-CoA <=> 3-Oxoadipyl-CoA. (3S)-3-Hydroxyadipyl-CoA + NAD+ <=> 3-Oxoadipyl-CoA + NADH + H+ (R06941, EC 1.1.1.35). Catalysed by 3-hydroxyacyl-CoA dehydrogenase / enoyl-CoA hydratase / 3-hydroxybutyryl-CoA epimerase: MG068_15395.
- 3-Oxoadipyl-CoA <=> Succinyl-CoA. Succinyl-CoA + Acetyl-CoA <=> CoA + 3-Oxoadipyl-CoA (R00829, EC 2.3.1.16). Catalysed by acetyl-CoA acyltransferase: MG068_08830.
- Coproporphyrin III <=> Fe-coproporphyrin III. Fe-coproporphyrin III + 2 H+ <=> Coproporphyrin III + Fe2+ (R11329, EC 4.99.1.9). Catalysed by protoporphyrin/coproporphyrin ferrochelatase: MG068_20690.
- Pyruvate <=> L-Alanine. L-Alanine + 2-Oxoglutarate <=> Pyruvate + L-Glutamate (R00258, EC 2.6.1.2). Catalysed by alanine-synthesizing transaminase: MG068_17380.
- Anthraniloyl-CoA <=> 2-Methylquinolin-4-ol. Anthraniloyl-CoA + 2 Malonyl-CoA <=> 2-Methylquinolin-4-ol + 3 CO2 + 3 CoA (R12049, EC 2.3.1.-). Catalysed by acyl carrier protein: MG068_04450, MG068_20335, MG068_20340.
- Indoleglycerol phosphate <=> Indole. Indoleglycerol phosphate <=> Indole + D-Glyceraldehyde 3-phosphate (R02340, EC 4.2.1.20). Catalysed by tryptophan synthase alpha chain: MG068_14700; tryptophan synthase beta chain: trpB.
- Acetate <=> Acetyl-CoA. ATP + Acetate + CoA <=> AMP + Diphosphate + Acetyl-CoA (R00235, EC 6.2.1.1). Catalysed by acetyl-CoA synthetase: acs (MG068_20595).
- 5,10-Methylenetetrahydrofolate <=> 5-Methyltetrahydrofolate. 5-Methyltetrahydrofolate + NAD+ <=> 5,10-Methylenetetrahydrofolate + NADH + H+ (R07168, EC 1.5.1.54). Catalysed by methylenetetrahydrofolate reductase (NADH): metF (MG068_03105), MG068_10750.
- 2-Dehydro-3-deoxy-D-gluconate <=> 2-Dehydro-3-deoxy-6-phospho-D-gluconate. ATP + 2-Dehydro-3-deoxy-D-gluconate <=> ADP + 2-Dehydro-3-deoxy-6-phospho-D-gluconate (R01541, EC 2.7.1.45). Catalysed by 2-dehydro-3-deoxygluconokinase: MG068_10915.
- Thiamin monophosphate <=> Thiamine. Thiamin monophosphate + H2O <=> Thiamine + Orthophosphate (R02135, EC 3.1.3.1, 3.1.3.100). Catalysed by alkaline phosphatase: MG068_14935, MG068_18820; ribosome biogenesis GTPase / thiamine phosphate phosphatase: rsgA (MG068_17375).
- L-Threonine <=> 2-Oxobutanoate. L-Threonine <=> 2-Oxobutanoate + Ammonia (R00996, EC 4.3.1.19). Catalysed by threonine dehydratase: MG068_17190, MG068_19895.
- (Gal)1 (GlcNAc)2 (S)1 <=> (Gal)1 (GlcNAc)1 (S)1. G13074 + H2O <=> G01391 + N-Acetyl-D-glucosamine (R07809, EC 3.2.1.52). Catalysed by hexosaminidase: MG068_17750.
- (Gal)1 (GlcNAc)2 (S)2 <=> (Gal)1 (GlcNAc)1 (S)1. G13073 + H2O <=> G01391 + N-Acetyl-D-glucosamine 6-sulfate (R07810, EC 3.2.1.52). Catalysed by hexosaminidase: MG068_17750.
- L-Cystathionine <=> L-Cysteine. L-Cystathionine + H2O <=> L-Cysteine + Ammonia + 2-Oxobutanoate (R01001, EC 4.4.1.1). Catalysed by cystathionine gamma-lyase: MG068_02495.
- 7,8-Dihydroneopterin 3'-triphosphate <=> 6-Pyruvoyltetrahydropterin. 7,8-Dihydroneopterin 3'-triphosphate <=> 6-Pyruvoyltetrahydropterin + Triphosphate (R04286, EC 4.2.3.12). Catalysed by 6-pyruvoyltetrahydropterin/6-carboxytetrahydropterin synthase: queD.
- Ammonia <=> L-Glutamine. ATP + L-Glutamate + Ammonia <=> ADP + Orthophosphate + L-Glutamine (R00253, EC 6.3.1.2). Catalysed by glutamine synthetase: glnA (MG068_00500), MG068_06730.
- (2R)-3-Sulfolactate <=> 3-Sulfopyruvate. (2R)-3-Sulfolactate + NAD+ <=> 3-Sulfopyruvate + NADH + H+ (R07136, EC 1.1.1.37). Catalysed by malate dehydrogenase: MG068_03945.
- N-Acetylornithine <=> L-Ornithine. N-Acetylornithine + H2O <=> Acetate + L-Ornithine (R00669, EC 3.5.1.16). Catalysed by acetylornithine deacetylase: MG068_14120.
- L-Arginine <=> L-Ornithine + Urea. L-Arginine + H2O <=> L-Ornithine + Urea (R00551, EC 3.5.3.1). Catalysed by arginase: rocF (MG068_01175).
- 3-Oxopropanoate <=> Acetyl-CoA. 3-Oxopropanoate + CoA + NAD+ <=> Acetyl-CoA + CO2 + NADH + H+ (R00705, EC 1.2.1.18, 1.2.1.27). Catalysed by malonate-semialdehyde dehydrogenase (acetylating) / methylmalonate-semialdehyde dehydrogenase: mmsA (MG068_01025).
- 3-Oxopropanoate <=> Acetyl-CoA. 3-Oxopropanoate + CoA + NADP+ <=> Acetyl-CoA + CO2 + NADPH + H+ (R00706, EC 1.2.1.18). Catalysed by malonate-semialdehyde dehydrogenase (acetylating) / methylmalonate-semialdehyde dehydrogenase: mmsA.
- Acetoacetate <=> (R)-3-Hydroxybutanoate. (R)-3-Hydroxybutanoate + NAD+ <=> Acetoacetate + NADH + H+ (R01361, EC 1.1.1.30). Catalysed by 3-hydroxybutyrate dehydrogenase: MG068_08985.
- 1-Dephospho-KDO2-lipid A <=> 1-PEtN-KDO2-lipid A. Phosphatidylethanolamine + 1-Dephospho-KDO2-lipid A <=> Diacylglycerol + 1-PEtN-KDO2-lipid A (R12202, EC 2.7.8.43). Catalysed by lipid A ethanolaminephosphotransferase: MG068_15470.
- 4'-Dephosphorylated 1-PEtN-KDO-lipid A <=> H. pylori KDO-lipid A. 4'-Dephosphorylated 1-PEtN-KDO-lipid A + H2O <=> H. pylori KDO-lipid A + (R)-3-(Tetradecanoyloxy)hexadecanoic acid (R12204, EC 3.1.1.-). Catalysed by lipid A 3-O-deacylase: MG068_17840.
- L-Serine <=> Pyruvate. L-Serine <=> Pyruvate + Ammonia (R00220, EC 4.3.1.17, 4.3.1.19). Catalysed by L-serine dehydratase: MG068_15725; threonine dehydratase: MG068_17190, MG068_19895.
- 8-Amino-7-(carboxyamino)nonanoate <=> Dethiobiotin. 8-Amino-7-(carboxyamino)nonanoate + ATP <=> Dethiobiotin + ADP + Orthophosphate (R12934, EC 6.3.3.3). Catalysed by dethiobiotin synthetase: bioD.
- L-Histidine <=> Hercynine. L-Histidine + 3 S-Adenosyl-L-methionine + H+ <=> Hercynine + 3 S-Adenosyl-L-homocysteine (R01169, EC 2.1.1.44). Catalysed by L-histidine Nalpha-methyltransferase: egtD (MG068_20750).
- GDP-4-dehydro-6-deoxy-D-mannose <=> GDP-4-amino-4,6-dideoxy-alpha-D-mannose. GDP-4-amino-4,6-dideoxy-alpha-D-mannose + 2-Oxoglutarate <=> GDP-4-dehydro-6-deoxy-D-mannose + L-Glutamate (R10460, EC 2.6.1.102). Catalysed by perosamine synthetase: MG068_05910.
- 1D-myo-Inositol 3-phosphate <=> myo-Inositol. 1D-myo-Inositol 3-phosphate + H2O <=> myo-Inositol + Orthophosphate (R01187, EC 3.1.3.25). Catalysed by myo-inositol-1(or 4)-monophosphatase: MG068_14220.
- L-Arginine <=> Agmatine. L-Arginine <=> Agmatine + CO2 (R00566, EC 4.1.1.19). Catalysed by arginine decarboxylase: MG068_12520; arginine decarboxylase: speA (MG068_19510).
- gamma-L-Glutamylputrescine <=> gamma-Glutamyl-gamma-aminobutyraldehyde. gamma-L-Glutamylputrescine + H2O + Oxygen <=> gamma-Glutamyl-gamma-aminobutyraldehyde + Ammonia + Hydrogen peroxide (R07415, EC 1.4.3.-). Catalysed by gamma-glutamylputrescine oxidase: MG068_06720.
- L-Tyrosine <=> 3,4-Dihydroxy-L-phenylalanine. L-Tyrosine + Oxygen <=> 3,4-Dihydroxy-L-phenylalanine + H2O (R00731, EC 1.14.18.1). Catalysed by tyrosinase: MG068_11050.
- (S)-Malate <=> Pyruvate + CO2. (S)-Malate + NADP+ <=> Pyruvate + CO2 + NADPH + H+ (R00216, EC 1.1.1.40). Catalysed by malate dehydrogenase (oxaloacetate-decarboxylating)(NADP+): MG068_17300.
- Sulfite <=> Hydrogen sulfide. Hydrogen sulfide + 3 NADP+ + 3 H2O <=> Sulfite + 3 NADPH + 3 H+ (R00858, EC 1.8.1.2). Catalysed by sulfite reductase (NADPH) flavoprotein alpha-component: MG068_04895, MG068_11665, MG068_18760.
- UDP-alpha-D-galactose <=> UDP-glucose. UDP-glucose <=> UDP-alpha-D-galactose (R00291, EC 5.1.3.2). Catalysed by UDP-glucose 4-epimerase: galE (MG068_02530), MG068_18305.
- sn-Glycerol 3-phosphate <=> 1-Acyl-sn-glycerol 3-phosphate. sn-Glycerol 3-phosphate + Acyl-CoA <=> 1-Acyl-sn-glycerol 3-phosphate + CoA (R00851, EC 2.3.1.15). Catalysed by glycerol-3-phosphate O-acyltransferase: MG068_00255.
- (S)-1-Pyrroline-5-carboxylate <=> L-Proline. L-Proline + NAD+ <=> (S)-1-Pyrroline-5-carboxylate + NADH + H+ (R01248, EC 1.5.1.2). Catalysed by pyrroline-5-carboxylate reductase: MG068_04635.
- 3-(Methylthio)propanoyl-CoA <=> 3-(Methylthio)acryloyl-CoA. 3-(Methylthio)propanoyl-CoA + Acceptor <=> 3-(Methylthio)acryloyl-CoA + Reduced acceptor (R11130, EC 1.3.99.41). Catalysed by 3-(methylsulfanyl)propanoyl-CoA dehydrogenase: MG068_14360.
- dTDP-4-oxo-6-deoxy-D-glucose <=> dTDP-4-amino-4,6-dideoxy-D-galactose. dTDP-4-amino-4,6-dideoxy-D-galactose + 2-Oxoglutarate <=> dTDP-4-oxo-6-deoxy-D-glucose + L-Glutamate (R04438, EC 2.6.1.59). Catalysed by dTDP-4-amino-4,6-dideoxygalactose transaminase: MG068_02540.
- Prephenate <=> 3-(4-Hydroxyphenyl)pyruvate. Prephenate + NAD+ <=> 3-(4-Hydroxyphenyl)pyruvate + CO2 + NADH + H+ (R01728, EC 1.3.1.12). Catalysed by prephenate dehydrogenase: MG068_08585.
- Prephenate <=> L-Arogenate. Oxaloacetate + L-Arogenate <=> L-Aspartate + Prephenate (R01731, EC 2.6.1.57). Catalysed by aromatic-amino-acid transaminase: MG068_00090.
- L-Ornithine <=> D-Ornithine (R00672, EC 5.1.1.10). Catalysed by amino-acid racemase: MG068_14435.
- L-Arogenate <=> L-Phenylalanine. L-Arogenate <=> L-Phenylalanine + H2O + CO2 (R00691, EC 4.2.1.51). Catalysed by chorismate mutase / prephenate dehydratase: MG068_13145.
- N-Acetyl-D-glucosamine <=> N-Acetyl-D-glucosamine 6-phosphate. ATP + N-Acetyl-D-glucosamine <=> ADP + N-Acetyl-D-glucosamine 6-phosphate (R01201, EC 2.7.1.59). Catalysed by N-acetylglucosamine kinase: MG068_19810.
- O-Acetyl-L-serine + Hydrogen sulfide <=> L-Cysteine. O-Acetyl-L-serine + Hydrogen sulfide <=> L-Cysteine + Acetate (R00897, EC 2.5.1.47). Catalysed by cysteine synthase: cysK (MG068_16550).
- D-Glucose 1-phosphate <=> D-Glucose 6-phosphate (R08639, EC 5.4.2.2). Catalysed by phosphomannomutase / phosphoglucomutase: MG068_01420, MG068_02595.
- Thiosulfate <=> Tetrathionate. 2 Thiosulfate + 2 Ferricytochrome c <=> Tetrathionate + 2 Ferrocytochrome c (R00029, EC 1.8.2.2). Catalysed by thiosulfate dehydrogenase: MG068_07620.
- UDP-N-acetyl-alpha-D-glucosamine <=> UDP-N-acetyl-D-mannosamine (R00420, EC 5.1.3.14). Catalysed by UDP-N-acetylglucosamine 2-epimerase (non-hydrolysing): MG068_02850.
- Hexadecanoic acid <=> Palmitoyl-CoA. ATP + Hexadecanoic acid + CoA <=> AMP + Palmitoyl-CoA + Diphosphate (R01280, EC 6.2.1.3). Catalysed by long-chain-fatty-acid---CoA ligase: MG068_09770.
- Ubiquinone + NADH + H+ => Ubiquinol + NAD+. Ubiquinone + NADH + H+ + 4 H+ <=> Ubiquinol + NAD+ + 4 H+ (R11945, EC 7.1.1.2). Catalysed by NADH-quinone oxidoreductase subunit A: MG068_14645; NADH-quinone oxidoreductase subunit B: MG068_14640; NADH-quinone oxidoreductase subunit C: MG068_14635; NADH-quinone oxidoreductase subunit D: MG068_10705, MG068_14630; NADH-quinone oxidoreductase subunit E: MG068_14625; NADH-quinone oxidoreductase subunit F: nuoF (MG068_14620); NADH-quinone oxidoreductase subunit G: MG068_14615; NADH-quinone oxidoreductase subunit H: MG068_14610; NADH-quinone oxidoreductase subunit I: MG068_14605; NADH-quinone oxidoreductase subunit J: MG068_14600; NADH-quinone oxidoreductase subunit K: MG068_14595; NADH-quinone oxidoreductase subunit L: MG068_14590; NADH-quinone oxidoreductase subunit M: MG068_14585; NADH-quinone oxidoreductase subunit N: MG068_14580.
- D-Ribose 5-phosphate <=> 5-Phospho-alpha-D-ribose 1-diphosphate. ATP + D-Ribose 5-phosphate <=> AMP + 5-Phospho-alpha-D-ribose 1-diphosphate (R01049, EC 2.7.6.1). Catalysed by ribose-phosphate pyrophosphokinase: MG068_03640.
- 2-Oxoadipate <=> Glutaryl-CoA. 2-Oxoadipate + CoA + NAD+ <=> Glutaryl-CoA + CO2 + NADH + H+ (R01933, EC 1.2.1.-). Catalysed by dihydrolipoyl dehydrogenase: lpdA; 2-oxoglutarate dehydrogenase E2 component (dihydrolipoamide succinyltransferase): sucB.
- Malonyl-[acyl-carrier protein] + Hexadecanoyl-[acp] <=> 3-Oxostearoyl-[acp]. Hexadecanoyl-[acp] + Malonyl-[acyl-carrier protein] <=> 3-Oxostearoyl-[acp] + Acyl-carrier protein + CO2 (R07762, EC 2.3.1.179, 2.3.1.41). Catalysed by 3-oxoacyl-[acyl-carrier-protein] synthase I: MG068_02310, MG068_20280; 3-oxoacyl-[acyl-carrier-protein] synthase II: fabF, MG068_20265.
- 3-Oxostearoyl-[acp] <=> (3R)-3-Hydroxyoctadecanoyl-[acyl-carrier protein]. 3-Oxostearoyl-[acp] + NADPH + H+ <=> (3R)-3-Hydroxyoctadecanoyl-[acyl-carrier protein] + NADP+ (R07763, EC 1.1.1.100). Catalysed by 3-oxoacyl-[acyl-carrier protein] reductase: MG068_04445, MG068_09665, MG068_10905, MG068_11380, MG068_15840, MG068_19880, MG068_20270.
- (3R)-3-Hydroxyoctadecanoyl-[acyl-carrier protein] <=> (2E)-Octadecenoyl-[acp]. (3R)-3-Hydroxyoctadecanoyl-[acyl-carrier protein] <=> (2E)-Octadecenoyl-[acp] + H2O (R07764, EC 2.3.1.-, 4.2.1.-). Catalysed by 3-hydroxyacyl-[acyl-carrier-protein] dehydratase: fabZ.
- Retinol <=> Retinal. Retinol + NAD+ <=> Retinal + NADH + H+ (R02124, EC 1.1.1.1). Catalysed by S-(hydroxymethyl)glutathione dehydrogenase / alcohol dehydrogenase: MG068_17490; alcohol dehydrogenase, propanol-preferring: MG068_00125.
- CoA <=> Acyl-carrier protein. CoA + Apo-[acyl-carrier protein] <=> Adenosine 3',5'-bisphosphate + Acyl-carrier protein (R01625, EC 2.7.8.-). Catalysed by 4'-phosphopantetheinyl transferase: MG068_20565.
- Pantetheine 4'-phosphate <=> Dephospho-CoA. Dephospho-CoA + H2O <=> Pantetheine 4'-phosphate + AMP (R03036, EC 3.6.1.9). Catalysed by nucleoside triphosphate diphosphatase: MG068_15885.
- Acetoacetyl-CoA <=> Acetoacetate. Succinyl-CoA + Acetoacetate <=> Succinate + Acetoacetyl-CoA (R00410, EC 2.8.3.5). Catalysed by 3-oxoacid CoA-transferase subunit A: MG068_02605; 3-oxoacid CoA-transferase subunit B: MG068_02610.
- (S)-3-Hydroxybutanoyl-CoA <=> (R)-3-Hydroxybutanoyl-CoA (R03276, EC 5.1.2.3). Catalysed by 3-hydroxyacyl-CoA dehydrogenase / enoyl-CoA hydratase / 3-hydroxybutyryl-CoA epimerase: MG068_15395.
- (R)-3-Hydroxybutanoyl-CoA <=> Poly-beta-hydroxybutyrate. n (R)-3-Hydroxybutanoyl-CoA <=> Poly-beta-hydroxybutyrate + n CoA (R04254, EC 2.3.1.304). Catalysed by poly[(R)-3-hydroxyalkanoate] polymerase subunit PhaC: MG068_12675; poly[(R)-3-hydroxyalkanoate] polymerase subunit PhaE: phaE (MG068_12680).
- Poly-beta-hydroxybutyrate <=> (R)-3-((R)-3-Hydroxybutanoyloxy)butanoate. Poly-beta-hydroxybutyrate + H2O <=> Poly[(R)-3-hydroxybutanoate]x + (R)-3-((R)-3-Hydroxybutanoyloxy)butanoate (R05118, EC 3.1.1.75). Catalysed by poly(3-hydroxybutyrate) depolymerase: phaZ (MG068_06220).
- Crotonoyl-CoA <=> Butanoyl-CoA. Butanoyl-CoA + NAD+ <=> Crotonoyl-CoA + NADH + H+ (R01171, EC 1.3.1.44). Catalysed by enoyl-[acyl-carrier protein] reductase / trans-2-enoyl-CoA reductase (NAD+): MG068_08665.
- 3-Oxopropanoate <=> beta-Alanine. L-Alanine + 3-Oxopropanoate <=> Pyruvate + beta-Alanine (R00907, EC 2.6.1.18). Catalysed by beta-alanine--pyruvate transaminase: MG068_06675.
- 3-Oxopropanoate <=> beta-Alanine. beta-Alanine + 2-Oxoglutarate <=> 3-Oxopropanoate + L-Glutamate (R00908, EC 2.6.1.19). Catalysed by 4-aminobutyrate aminotransferase / (S)-3-amino-2-methylpropionate transaminase / 5-aminovalerate transaminase: MG068_05900.
- Propanoyl-CoA <=> 2-Methylacetoacetyl-CoA. Propanoyl-CoA + Acetyl-CoA <=> CoA + 2-Methylacetoacetyl-CoA (R00927, EC 2.3.1.16). Catalysed by acetyl-CoA acyltransferase: MG068_08830.
- Propanoyl-CoA <=> Enzyme N6-(S-propyldihydrolipoyl)lysine. Propanoyl-CoA + Enzyme N6-(dihydrolipoyl)lysine <=> CoA + Enzyme N6-(S-propyldihydrolipoyl)lysine (R10998, EC 2.3.1.168). Catalysed by 2-oxoisovalerate dehydrogenase E2 component (dihydrolipoyl transacylase): MG068_19405.
- L-Glutamate <=> L-Glutamine. L-Glutamine + H2O <=> L-Glutamate + Ammonia (R00256, EC 6.3.5.5). Catalysed by carbamoyl-phosphate synthase large subunit: MG068_09680; carbamoyl-phosphate synthase small subunit: MG068_09675.
- 2-Oxoglutaramate <=> 2-Oxoglutarate. 2-Oxoglutaramate + H2O <=> 2-Oxoglutarate + Ammonia (R00269, EC 3.5.1.3). Catalysed by omega-amidase: MG068_13960.
- 2-Oxoglutarate <=> L-Glutamate. 2 L-Glutamate + NADP+ <=> L-Glutamine + 2-Oxoglutarate + NADPH + H+ (R00114, EC 1.4.1.13). Catalysed by glutamate synthase (NADPH) large chain: MG068_00300; glutamate synthase (NADPH) small chain: MG068_00295.
- L-Glutamate <=> (S)-1-Pyrroline-5-carboxylate. (S)-1-Pyrroline-5-carboxylate + NAD+ + 2 H2O <=> L-Glutamate + NADH + H+ (R00707, EC 1.2.1.88). Catalysed by RHH-type transcriptional regulator, proline utilization regulon repressor / proline dehydrogenase / delta 1-pyrroline-5-carboxylate dehydrogenase: MG068_01565.
- 2-Oxoglutarate <=> L-Glutamate. L-Glutamate + NAD+ + H2O <=> 2-Oxoglutarate + Ammonia + NADH + H+ (R00243, EC 1.4.1.2). Catalysed by glutamate dehydrogenase: MG068_13480.
- Glyoxylate <=> Glycolate. Glycolate + NADP+ <=> Glyoxylate + NADPH + H+ (R00465, EC 1.1.1.79). Catalysed by glyoxylate/hydroxypyruvate/2-ketogluconate reductase: MG068_14755.
- L-erythro-4-Hydroxyglutamate <=> L-1-Pyrroline-3-hydroxy-5-carboxylate. L-1-Pyrroline-3-hydroxy-5-carboxylate + NAD+ + 2 H2O <=> L-erythro-4-Hydroxyglutamate + NADH + H+ (R04444, EC 1.2.1.88). Catalysed by RHH-type transcriptional regulator, proline utilization regulon repressor / proline dehydrogenase / delta 1-pyrroline-5-carboxylate dehydrogenase: MG068_01565.
- L-erythro-4-Hydroxyglutamate <=> L-1-Pyrroline-3-hydroxy-5-carboxylate. L-1-Pyrroline-3-hydroxy-5-carboxylate + NADP+ + 2 H2O <=> L-erythro-4-Hydroxyglutamate + NADPH + H+ (R04445, EC 1.2.1.88). Catalysed by RHH-type transcriptional regulator, proline utilization regulon repressor / proline dehydrogenase / delta 1-pyrroline-5-carboxylate dehydrogenase: MG068_01565.
- L-erythro-4-Hydroxyglutamate <=> L-4-Hydroxyglutamate semialdehyde. L-erythro-4-Hydroxyglutamate + NADH + H+ <=> L-4-Hydroxyglutamate semialdehyde + NAD+ + H2O (R05051, EC 1.2.1.88). Catalysed by RHH-type transcriptional regulator, proline utilization regulon repressor / proline dehydrogenase / delta 1-pyrroline-5-carboxylate dehydrogenase: MG068_01565.
- Pyridoxine <=> Pyridoxine phosphate. ATP + Pyridoxine <=> ADP + Pyridoxine phosphate (R01909, EC 2.7.1.35). Catalysed by pyridoxine kinase: MG068_08580.
- Hydroxypyruvate <=> 2-Hydroxy-3-oxopropanoate (R01394, EC 5.3.1.22). Catalysed by hydroxypyruvate isomerase: MG068_05150.
- Glycine <=> L-2-Amino-3-oxobutanoic acid. Acetyl-CoA + Glycine <=> CoA + L-2-Amino-3-oxobutanoic acid (R00371, EC 2.3.1.29). Catalysed by glycine C-acetyltransferase: kbl (MG068_04020).
- L-Threonine <=> L-2-Amino-3-oxobutanoic acid. L-Threonine + NAD+ <=> L-2-Amino-3-oxobutanoic acid + NADH + H+ (R01465, EC 1.1.1.103). Catalysed by threonine 3-dehydrogenase: MG068_04030.
- Pyruvate <=> (S)-Lactate. (S)-Lactate + 2 Ferricytochrome c <=> Pyruvate + 2 Ferrocytochrome c + 2 H+ (R00196, EC 1.1.2.3). Catalysed by L-lactate dehydrogenase (cytochrome): MG068_12350.
- Acetate <=> Acetyl adenylate. ATP + Acetate <=> Diphosphate + Acetyl adenylate (R00316, EC 6.2.1.1). Catalysed by acetyl-CoA synthetase: acs.
- Acetyl adenylate <=> Acetyl-CoA. Acetyl adenylate + CoA <=> AMP + Acetyl-CoA (R00236, EC 6.2.1.1). Catalysed by acetyl-CoA synthetase: acs.
- (R)-Lactate <=> Methylglyoxal. (R)-Lactate <=> Methylglyoxal + H2O (R09796, EC 4.2.1.130). Catalysed by D-lactate dehydratase / protein deglycase: MG068_08065.
- Pyruvate <=> Acetyl-CoA. Pyruvate + CoA + NAD+ <=> Acetyl-CoA + CO2 + NADH + H+ (R00209, EC 1.2.1.104). Catalysed by pyruvate dehydrogenase E1 component: aceE (MG068_01850), aceE (MG068_07575); dihydrolipoyl dehydrogenase: lpdA; pyruvate dehydrogenase E2 component (dihydrolipoyllysine-residue acetyltransferase): aceF (MG068_18215).
- Pyruvate <=> (R)-Lactate. (R)-Lactate + NAD+ <=> Pyruvate + NADH + H+ (R00704, EC 1.1.1.28). Catalysed by D-lactate dehydrogenase (quinone): MG068_12345; D-lactate dehydrogenase: MG068_05650.
- Pyruvate <=> L-Cysteine. L-Cysteine + H2O <=> Hydrogen sulfide + Pyruvate + Ammonia (R00782, EC 4.4.1.1, 4.4.1.28). Catalysed by cystathionine gamma-lyase: MG068_02495; L-cysteine desulfidase: MG068_18080.
- L-Cystine <=> Thiocysteine. L-Cystine + H2O <=> Pyruvate + Ammonia + Thiocysteine (R02408, EC 4.4.1.1). Catalysed by cystathionine gamma-lyase: MG068_02495.
- D-Alanine <=> D-Alanyl-D-alanine. ATP + 2 D-Alanine <=> ADP + Orthophosphate + D-Alanyl-D-alanine (R01150, EC 6.3.2.4). Catalysed by D-alanine-D-alanine ligase: MG068_00795, MG068_03055.
- Pyruvate <=> Mercaptopyruvate. Mercaptopyruvate + Thioredoxin <=> Hydrogen sulfide + Pyruvate + Thioredoxin disulfide (R03105, EC 2.8.1.2). Catalysed by thiosulfate/3-mercaptopyruvate sulfurtransferase: MG068_06625.
- L-Cysteine <=> D-Cysteine (R00903, EC 5.1.1.10). Catalysed by amino-acid racemase: MG068_14435.
- Pyruvate <=> Acetate. Pyruvate + Ubiquinone + H2O <=> Acetate + Ubiquinol + CO2 (R03145, EC 1.2.5.1). Catalysed by pyruvate dehydrogenase (quinone): MG068_16260.
- Pyruvate <=> (R)-Lactate. (R)-Lactate + Quinone <=> Pyruvate + Hydroquinone (R11591, EC 1.1.5.12). Catalysed by D-lactate dehydrogenase (quinone): MG068_12345.
- Phosphoenolpyruvate <=> Pyruvate. Nucleoside triphosphate + Pyruvate <=> NDP + Phosphoenolpyruvate (R02320, EC 2.7.1.40). Catalysed by pyruvate kinase: pyk.
- 2-Oxoglutarate <=> Succinyl-CoA. 2-Oxoglutarate + CoA + NAD+ <=> Succinyl-CoA + CO2 + NADH + H+ (R08549, EC 1.2.1.105). Catalysed by 2-oxoglutarate dehydrogenase E1 component: MG068_13620; dihydrolipoyl dehydrogenase: lpdA; 2-oxoglutarate dehydrogenase E2 component (dihydrolipoamide succinyltransferase): sucB.
- L-Glutamine <=> D-Glutamine (R00579, EC 5.1.1.10). Catalysed by amino-acid racemase: MG068_14435.
- 5'-Methylthioadenosine <=> 5'-S-Methyl-5'-thioinosine. 5'-Methylthioadenosine + H2O <=> 5'-S-Methyl-5'-thioinosine + Ammonia (R09660, EC 3.5.4.31). Catalysed by 5-methylthioadenosine/S-adenosylhomocysteine deaminase: MG068_14190.
- 5'-S-Methyl-5'-thioinosine <=> S-Methyl-5-thio-D-ribose 1-phosphate. 5'-S-Methyl-5'-thioinosine + Orthophosphate <=> Hypoxanthine + S-Methyl-5-thio-D-ribose 1-phosphate (R09668, EC 2.4.2.44). Catalysed by 5'-methylthioinosine phosphorylase: MG068_15315.
- 2-Methylprop-2-enoyl-CoA <=> (S)-3-Hydroxyisobutyryl-CoA. 2-Methylprop-2-enoyl-CoA + H2O <=> (S)-3-Hydroxyisobutyryl-CoA (R04224, EC 4.2.1.17). Catalysed by 3-hydroxyacyl-CoA dehydrogenase / enoyl-CoA hydratase / 3-hydroxybutyryl-CoA epimerase: MG068_15395.
- (S)-3-Hydroxyisobutyrate <=> (S)-Methylmalonate semialdehyde. (S)-3-Hydroxyisobutyrate + NAD+ <=> (S)-Methylmalonate semialdehyde + NADH + H+ (R05066, EC 1.1.1.31). Catalysed by 3-hydroxyisobutyrate dehydrogenase: mmsB (MG068_01045).
- (S)-Methylmalonate semialdehyde <=> Propanoyl-CoA. (S)-Methylmalonate semialdehyde + CoA + NAD+ <=> Propanoyl-CoA + CO2 + NADH + H+ (R00935, EC 1.2.1.27). Catalysed by malonate-semialdehyde dehydrogenase (acetylating) / methylmalonate-semialdehyde dehydrogenase: mmsA.
- (S)-Methylmalonate semialdehyde <=> L-3-Aminoisobutanoate. L-Alanine + (S)-Methylmalonate semialdehyde <=> Pyruvate + L-3-Aminoisobutanoate (R04187, EC 2.6.1.18). Catalysed by beta-alanine--pyruvate transaminase: MG068_06675.
- (S)-Methylmalonate semialdehyde <=> L-3-Aminoisobutanoate. L-3-Aminoisobutanoate + 2-Oxoglutarate <=> (S)-Methylmalonate semialdehyde + L-Glutamate (R04188, EC 2.6.1.22). Catalysed by 4-aminobutyrate aminotransferase / (S)-3-amino-2-methylpropionate transaminase / 5-aminovalerate transaminase: MG068_05900.
- 2-Methylpropanoyl-CoA <=> [Dihydrolipoyllysine-residue (2-methylpropanoyl)transferase] S-(2-methylpropanoyl)dihydrolipoyllysine. 2-Methylpropanoyl-CoA + Enzyme N6-(dihydrolipoyl)lysine <=> CoA + [Dihydrolipoyllysine-residue (2-methylpropanoyl)transferase] S-(2-methylpropanoyl)dihydrolipoyllysine (R02662, EC 2.3.1.168). Catalysed by 2-oxoisovalerate dehydrogenase E2 component (dihydrolipoyl transacylase): MG068_19405.
- (9Z,12Z,15Z)-Octadecatrienoic acid <=> Phosphatidylcholine. Phosphatidylcholine + H2O <=> 1-Acyl-sn-glycero-3-phosphocholine + (9Z,12Z,15Z)-Octadecatrienoic acid (R07859, EC 3.1.1.4). Catalysed by phospholipase A1/A2: MG068_13725.
- (9Z,12Z,15Z)-Octadecatrienoic acid <=> Phosphatidylcholine. Phosphatidylcholine + H2O <=> 2-Acyl-sn-glycero-3-phosphocholine + (9Z,12Z,15Z)-Octadecatrienoic acid (R07860, EC 3.1.1.32). Catalysed by phospholipase A1/A2: MG068_13725.
- D-Phenylalanine <=> Phenylpyruvate. D-Phenylalanine + H2O + Quinone <=> Phenylpyruvate + Ammonia + Hydroquinone (R01374, EC 1.4.5.1). Catalysed by D-amino-acid dehydrogenase: MG068_02265, MG068_14905.
- Phenylpyruvate <=> 2-Hydroxyphenylacetate. Phenylpyruvate + Oxygen <=> 2-Hydroxyphenylacetate + CO2 (R01372, EC 1.13.11.27). Catalysed by 4-hydroxyphenylpyruvate dioxygenase: hppD.
- 2-Phenylacetamide <=> Phenylacetic acid. 2-Phenylacetamide + H2O <=> Phenylacetic acid + Ammonia (R02540, EC 3.5.1.4). Catalysed by amidase: MG068_03925.
- 3-Fumarylpyruvate <=> Fumarate + Pyruvate. 3-Fumarylpyruvate + H2O <=> Fumarate + Pyruvate (R01085, EC 3.7.1.20). Catalysed by fumarylpyruvate hydrolase: MG068_16495.
- L-Phenylalanine <=> L-Tyrosine. Tetrahydrobiopterin + L-Phenylalanine + Oxygen <=> Dihydrobiopterin + L-Tyrosine + H2O (R01795, EC 1.14.16.1). Catalysed by phenylalanine-4-hydroxylase: MG068_00145.
- L-Tyrosine + 3,4-Dihydroxy-L-phenylalanine <=> Dopaquinone. 3,4-Dihydroxy-L-phenylalanine + L-Tyrosine + Oxygen <=> Dopaquinone + 3,4-Dihydroxy-L-phenylalanine + H2O (R02078, EC 1.14.18.1). Catalysed by tyrosinase: MG068_11050.
- Mandelonitrile <=> Prunasin. Prunasin + H2O <=> Mandelonitrile + D-Glucose (R02558, EC 3.2.1.21). Catalysed by beta-glucosidase: MG068_01685, MG068_12405.
- Prunasin <=> Amygdalin. Prunasin + D-Glucose <=> Amygdalin + H2O (R02985, EC 3.2.1.21). Catalysed by beta-glucosidase: MG068_01685, MG068_12405.
- Quercetin <=> Isoquercitrin. Isoquercitrin + H2O <=> Quercetin + beta-D-Glucose (R13065, EC 3.2.1.21). Catalysed by beta-glucosidase: MG068_01685, MG068_12405.
- Itaconate <=> Itaconyl-CoA. ATP + Itaconate + CoA <=> ADP + Orthophosphate + Itaconyl-CoA (R02404, EC 6.2.1.5). Catalysed by succinyl-CoA synthetase alpha subunit: MG068_16330; succinyl-CoA synthetase beta subunit: MG068_16335.
- D-Fructose 6-phosphate <=> D-Fructose 1,6-bisphosphate. Diphosphate + D-Fructose 6-phosphate <=> Orthophosphate + D-Fructose 1,6-bisphosphate (R00764, EC 2.7.1.90). Catalysed by ATP-dependent phosphofructokinase / diphosphate-dependent phosphofructokinase: MG068_17050.
- GTP <=> GMP. GTP + H2O <=> GMP + Diphosphate (R00426, EC 3.6.1.9). Catalysed by nucleoside triphosphate diphosphatase: MG068_15885.
- GTP <=> Guanosine 3'-diphosphate 5'-triphosphate. ATP + GTP <=> AMP + Guanosine 3'-diphosphate 5'-triphosphate (R00429, EC 2.7.6.5). Catalysed by GTP pyrophosphokinase: MG068_15990; GTP diphosphokinase / guanosine-3',5'-bis(diphosphate) 3'-diphosphatase: MG068_16800.
- Guanosine 3'-diphosphate 5'-triphosphate <=> Guanosine 3',5'-bis(diphosphate). Guanosine 3'-diphosphate 5'-triphosphate + H2O <=> Guanosine 3',5'-bis(diphosphate) + Orthophosphate (R03409, EC 3.6.1.11, 3.6.1.40). Catalysed by exopolyphosphatase / guanosine-5'-triphosphate,3'-diphosphate pyrophosphatase: ppx (MG068_04105).
- Guanosine 3',5'-bis(diphosphate) <=> GDP. Guanosine 3',5'-bis(diphosphate) + H2O <=> GDP + Diphosphate (R00336, EC 3.1.7.2). Catalysed by GTP diphosphokinase / guanosine-3',5'-bis(diphosphate) 3'-diphosphatase: MG068_16800.
- GDP <=> GTP. GTP + Pyruvate <=> GDP + Phosphoenolpyruvate (R00430, EC 2.7.1.40). Catalysed by pyruvate kinase: pyk.
- Guanine <=> GMP. GMP + Diphosphate <=> Guanine + 5-Phospho-alpha-D-ribose 1-diphosphate (R01229, EC 2.4.2.8). Catalysed by hypoxanthine phosphoribosyltransferase: MG068_15320.
- Xanthine <=> Xanthosine 5'-phosphate. Xanthosine 5'-phosphate + Diphosphate <=> Xanthine + 5-Phospho-alpha-D-ribose 1-diphosphate (R02142, EC 2.4.2.8). Catalysed by hypoxanthine phosphoribosyltransferase: MG068_15320.
- Xanthosine 5'-phosphate <=> Xanthosine. Xanthosine 5'-phosphate + H2O <=> Xanthosine + Orthophosphate (R02719, EC 3.1.3.5). Catalysed by 5'-nucleotidase: MG068_08955, MG068_13470; 5'/3'-nucleotidase: MG068_07405.
- dGTP <=> dGMP. dGTP + H2O <=> dGMP + Diphosphate (R01855, EC 3.6.1.-). Catalysed by XTP/dITP diphosphohydrolase: rdgB (MG068_16885).
- Deoxyguanosine <=> dGMP. dGMP + H2O <=> Deoxyguanosine + Orthophosphate (R01968, EC 3.1.3.5). Catalysed by 5'-nucleotidase: MG068_08955, MG068_13470; 5'/3'-nucleotidase: MG068_07405.
- Dihydrofolate <=> Folate. Dihydrofolate + NAD+ <=> Folate + NADH + H+ (R02235, EC 1.5.1.3). Catalysed by dihydrofolate reductase: MG068_03330.
- Folate <=> Tetrahydrofolate. Tetrahydrofolate + 2 NAD+ <=> Folate + 2 NADH + 2 H+ (R00937, EC 1.5.1.3). Catalysed by dihydrofolate reductase: MG068_03330.
